Cardiolipin Biosynthesis CL(8:0/a-15:0/a-17:0/i-18:0) (SMP0359289)

Organism: Homo sapiens
Category: Metabolite Pathway / Metabolic

Description:
Cardiolipin (CL) is an important component of the inner mitochondrial membrane where it constitutes about 20% of the total lipid composition. It is essential for the optimal function of numerous enzymes that are involved in mitochondrial energy metabolism (Wikipedia). Cardiolipin biosynthesis occurs mainly in the mitochondria, but there also exists an alternative synthesis route for CDP-diacylglycerol that takes place in the endoplasmic reticulum. This second route may supplement this pathway. All membrane-localized enzymes are coloured dark green in the image. First, dihydroxyacetone phosphate (or glycerone phosphate) from glycolysis is used by the cytosolic enzyme glycerol-3-phosphate dehydrogenase [NAD(+)] to synthesize sn-glycerol 3-phosphate. Second, the mitochondrial outer membrane enzyme glycerol-3-phosphate acyltransferase esterifies an acyl-group to the sn-1 position of sn-glycerol 3-phosphate to form 1-acyl-sn-glycerol 3-phosphate (lysophosphatidic acid or LPA). Third, the enzyme 1-acyl-sn-glycerol-3-phosphate acyltransferase converts LPA into phosphatidic acid (PA or 1,2-diacyl-sn-glycerol 3-phosphate) by esterifying an acyl-group to the sn-2 position of the glycerol backbone. PA is then transferred to the inner mitochondrial membrane to continue cardiolipin synthesis. Fourth, magnesium-dependent phosphatidate cytidylyltransferase catalyzes the conversion of PA into CDP-diacylglycerol. Fifth, CDP-diacylglycerol--glycerol-3-phosphate 3-phosphatidyltransferase synthesizes phosphatidylglycerophosphate (PGP). Sixth, phosphatidylglycerophosphatase and protein-tyrosine phosphatase dephosphorylates PGP to form phosphatidylglycerol (PG). Last, cardiolipin synthase catalyzes the synthesis of cardiolipin by transferring a phosphatidyl group from a second CDP-diacylglycerol to PG. It requires a divalent metal cation cofactor.

Reactions among these elements:
1. Dihydroxyacetone phosphate + NADH => Glycerol 3-phosphate + NAD; enzyme: Glycerol-3-phosphate dehydrogenase [NAD(+)], cytoplasmic (GPD1)
2. Octanoyl-CoA + Glycerol 3-phosphate => Coenzyme A + LysoPA(8:0/0:0); enzyme: Glycerol-3-phosphate acyltransferase (GPAM)
3. LysoPA(8:0/0:0) + Anteisopentadecanoyl-CoA => Coenzyme A + PA(8:0/a-15:0); enzyme: 1-Acyl-sn-glycerol-3-phosphate acyltransferase epsilon

Proteins:
Glycerol-3-phosphate dehydrogenase [NAD(+)], cytoplasmic (GPD1, P21695); 1-Acyl-sn-glycerol-3-phosphate acyltransferase epsilon (AGPAT5, Q9NUQ2); Phosphatidate cytidylyltransferase 2 (CDS2, O95674); CDP-diacylglycerol--glycerol-3-phosphate 3-phosphatidyltransferase, mitochondrial (PGS1, Q32NB8); Phosphatidylglycerophosphatase and protein-tyrosine phosphatase 1 (PTPMT1, Q8WUK0); Cardiolipin synthase (CRLS1, Q9UJA2); Glycerol-3-phosphate acyltransferase

Genes in the diagram:
GPAM

Metabolites:
Anteisopentadecanoyl-CoA; CDP-DG(a-17:0/i-18:0); Coenzyme A; Cytidine monophosphate; Cytidine triphosphate; Dihydroxyacetone phosphate; Glycerol 3-phosphate; Hydrogen Ion; LysoPA(8:0/0:0); NAD; NADH; Octanoyl-CoA; PA(8:0/a-15:0); PG(16:0/16:0); Phosphate; Pyrophosphate; Water

References:
PMID 16678169, PMID 21173190, PMID 22409430, PMID 18238778, PMID 16460752, PMID 24549054, PMID 7772607, PMID 14702039, PMID 17974005